Pathway: Biosynthesis of secondary metabolites - Brachyspira murdochii (part 1 of 2)
KEGG pathway brm01110
Organism: Brachyspira murdochii (Prokaryotes > Bacteria > Spirochaetota > Brachyspira)
The steps and any description are KEGG's general ones. This genome's genes are matched to them by orthology.
Class: Pathway map

Histidine biosynthesis, PRPP => histidine (module M00026, complete in this genome):
Step 1: 5-Phospho-alpha-D-ribose 1-diphosphate <=> 1-(5-Phospho-D-ribosyl)-ATP. 1-(5-Phospho-D-ribosyl)-ATP + Diphosphate <=> ATP + 5-Phospho-alpha-D-ribose 1-diphosphate (R01071, EC 2.4.2.17). Catalysed by ATP phosphoribosyltransferase: Bmur_1964; ATP phosphoribosyltransferase regulatory subunit: Bmur_1946.
Step 2: 1-(5-Phospho-D-ribosyl)-ATP <=> Phosphoribosyl-AMP. 1-(5-Phospho-D-ribosyl)-ATP + H2O <=> Phosphoribosyl-AMP + Diphosphate (R04035, EC 3.6.1.31). Catalysed by phosphoribosyl-AMP cyclohydrolase / phosphoribosyl-ATP pyrophosphohydrolase: Bmur_1830.
Step 3: Phosphoribosyl-AMP <=> 5-(5-Phospho-D-ribosylaminoformimino)-1-(5-phosphoribosyl)-imidazole-4-carboxamide. Phosphoribosyl-AMP + H2O <=> 5-(5-Phospho-D-ribosylaminoformimino)-1-(5-phosphoribosyl)-imidazole-4-carboxamide (R04037, EC 3.5.4.19). Catalysed by phosphoribosyl-AMP cyclohydrolase / phosphoribosyl-ATP pyrophosphohydrolase: Bmur_1830.
Step 4: 5-(5-Phospho-D-ribosylaminoformimino)-1-(5-phosphoribosyl)-imidazole-4-carboxamide <=> N-(5'-Phospho-D-1'-ribulosylformimino)-5-amino-1-(5''-phospho-D-ribosyl)-4-imidazolecarboxamide (R04640, EC 5.3.1.16). Catalysed by phosphoribosylformimino-5-aminoimidazole carboxamide ribotide isomerase: Bmur_2058.
Step 5: N-(5'-Phospho-D-1'-ribulosylformimino)-5-amino-1-(5''-phospho-D-ribosyl)-4-imidazolecarboxamide <=> D-erythro-1-(Imidazol-4-yl)glycerol 3-phosphate. N-(5'-Phospho-D-1'-ribulosylformimino)-5-amino-1-(5''-phospho-D-ribosyl)-4-imidazolecarboxamide + L-Glutamine <=> D-erythro-1-(Imidazol-4-yl)glycerol 3-phosphate + 1-(5'-Phosphoribosyl)-5-amino-4-imidazolecarboxamide + L-Glutamate (R04558, EC 4.3.2.10). Catalysed by imidazole glycerol-phosphate synthase subunit HisF: Bmur_1449; imidazole glycerol-phosphate synthase subunit HisH: Bmur_1132.
Step 6: D-erythro-1-(Imidazol-4-yl)glycerol 3-phosphate <=> 3-(Imidazol-4-yl)-2-oxopropyl phosphate. D-erythro-1-(Imidazol-4-yl)glycerol 3-phosphate <=> 3-(Imidazol-4-yl)-2-oxopropyl phosphate + H2O (R03457, EC 4.2.1.19). Catalysed by imidazoleglycerol-phosphate dehydratase: Bmur_1133.
Step 7: 3-(Imidazol-4-yl)-2-oxopropyl phosphate <=> L-Histidinol phosphate. L-Histidinol phosphate + 2-Oxoglutarate <=> 3-(Imidazol-4-yl)-2-oxopropyl phosphate + L-Glutamate (R03243, EC 2.6.1.9). Catalysed by histidinol-phosphate aminotransferase: Bmur_1615, Bmur_1623.
Step 8: L-Histidinol phosphate <=> L-Histidinol. L-Histidinol phosphate + H2O <=> L-Histidinol + Orthophosphate (R03013, EC 3.1.3.15). Catalysed by histidinol-phosphatase (PHP family): Bmur_0709.
Step 9: L-Histidinol <=> L-Histidinal. L-Histidinol + NAD+ <=> L-Histidinal + NADH + H+ (R03012, EC 1.1.1.23). Catalysed by histidinol dehydrogenase: Bmur_1963.
Step 10: L-Histidinal <=> L-Histidine. L-Histidinal + H2O + NAD+ <=> L-Histidine + NADH + H+ (R01163, EC 1.1.1.23). Catalysed by histidinol dehydrogenase: Bmur_1963.

Tryptophan biosynthesis, chorismate => tryptophan (module M00023, complete in this genome):
Step 1: Chorismate <=> Anthranilate. Chorismate + Ammonia <=> Anthranilate + Pyruvate + H2O (R00985, EC 4.1.3.27). Catalysed by anthranilate synthase component I: Bmur_2133; anthranilate synthase component II: Bmur_2132. Alternatively: Chorismate + L-Glutamine <=> Anthranilate + Pyruvate + L-Glutamate (R00986, EC 4.1.3.27). Catalysed by anthranilate synthase component I: Bmur_2133; anthranilate synthase component II: Bmur_2132.
Step 2: Anthranilate <=> N-(5-Phospho-D-ribosyl)anthranilate. N-(5-Phospho-D-ribosyl)anthranilate + Diphosphate <=> Anthranilate + 5-Phospho-alpha-D-ribose 1-diphosphate (R01073, EC 2.4.2.18). Catalysed by anthranilate phosphoribosyltransferase: Bmur_2131.
Step 3: N-(5-Phospho-D-ribosyl)anthranilate <=> 1-(2-Carboxyphenylamino)-1-deoxy-D-ribulose 5-phosphate (R03509, EC 5.3.1.24). Catalysed by phosphoribosylanthranilate isomerase: Bmur_2129.
Step 4: 1-(2-Carboxyphenylamino)-1-deoxy-D-ribulose 5-phosphate <=> Indoleglycerol phosphate. 1-(2-Carboxyphenylamino)-1-deoxy-D-ribulose 5-phosphate <=> Indoleglycerol phosphate + CO2 + H2O (R03508, EC 4.1.1.48). Catalysed by indole-3-glycerol phosphate synthase: Bmur_2130.
Step 5: Indoleglycerol phosphate <=> L-Tryptophan. L-Serine + Indoleglycerol phosphate <=> L-Tryptophan + D-Glyceraldehyde 3-phosphate + H2O (R02722, EC 4.2.1.20). Catalysed by tryptophan synthase alpha chain: Bmur_2127; tryptophan synthase beta chain: Bmur_0353, Bmur_2128.

Threonine biosynthesis, aspartate => homoserine => threonine (module M00018, complete in this genome):
Step 1: L-Aspartate <=> 4-Phospho-L-aspartate. ATP + L-Aspartate <=> ADP + 4-Phospho-L-aspartate (R00480, EC 2.7.2.4). Catalysed by aspartate kinase: Bmur_1540.
Step 2: 4-Phospho-L-aspartate <=> L-Aspartate 4-semialdehyde. L-Aspartate 4-semialdehyde + Orthophosphate + NADP+ <=> 4-Phospho-L-aspartate + NADPH + H+ (R02291, EC 1.2.1.11). Catalysed by aspartate-semialdehyde dehydrogenase: Bmur_1748.
Step 3: L-Aspartate 4-semialdehyde <=> L-Homoserine. L-Homoserine + NAD+ <=> L-Aspartate 4-semialdehyde + NADH + H+ (R01773, EC 1.1.1.3). Catalysed by homoserine dehydrogenase: Bmur_0171. Alternatively: L-Homoserine + NADP+ <=> L-Aspartate 4-semialdehyde + NADPH + H+ (R01775, EC 1.1.1.3). Catalysed by homoserine dehydrogenase: Bmur_0171.
Step 4: L-Homoserine <=> O-Phospho-L-homoserine. ATP + L-Homoserine <=> ADP + O-Phospho-L-homoserine (R01771, EC 2.7.1.39). Catalysed by homoserine kinase: Bmur_0593.
Step 5: O-Phospho-L-homoserine <=> L-Threonine. O-Phospho-L-homoserine + H2O <=> L-Threonine + Orthophosphate (R01466, EC 4.2.3.1). Catalysed by threonine synthase: Bmur_0592.

Leucine biosynthesis, 2-oxoisovalerate => 2-oxoisocaproate (module M00432, complete in this genome):
Step 1: 3-Methyl-2-oxobutanoic acid + Acetyl-CoA <=> alpha-Isopropylmalate. alpha-Isopropylmalate + CoA <=> Acetyl-CoA + 3-Methyl-2-oxobutanoic acid + H2O (R01213, EC 2.3.3.13). Catalysed by 2-isopropylmalate synthase: Bmur_2219.
Step 2: alpha-Isopropylmalate <=> (2R,3S)-3-Isopropylmalate. alpha-Isopropylmalate <=> 2-Isopropylmaleate + H2O (R03968, EC 4.2.1.33). Catalysed by 3-isopropylmalate/(R)-2-methylmalate dehydratase large subunit: Bmur_2220; 3-isopropylmalate/(R)-2-methylmalate dehydratase small subunit: Bmur_2221. Then: (2R,3S)-3-Isopropylmalate <=> 2-Isopropylmaleate + H2O (R04001, EC 4.2.1.33). Catalysed by 3-isopropylmalate/(R)-2-methylmalate dehydratase large subunit: Bmur_2220; 3-isopropylmalate/(R)-2-methylmalate dehydratase small subunit: Bmur_2221.
Step 3: (2R,3S)-3-Isopropylmalate => 4-Methyl-2-oxopentanoate. (2R,3S)-3-Isopropylmalate + NAD+ <=> (2S)-2-Isopropyl-3-oxosuccinate + NADH + H+ (R04426, EC 1.1.1.85). Catalysed by 3-isopropylmalate dehydrogenase: Bmur_2222. Then: 4-Methyl-2-oxopentanoate + CO2 <=> (2S)-2-Isopropyl-3-oxosuccinate (R01652). Non-enzymatic.

dTDP-L-Rha biosynthesis, Glc-1P => dTDP-L-Rha (module M00793, complete in this genome):
Step 1: D-Glucose 1-phosphate <=> dTDP-glucose. dTTP + D-Glucose 1-phosphate <=> Diphosphate + dTDP-glucose (R02328, EC 2.7.7.24). Catalysed by glucose-1-phosphate thymidylyltransferase: Bmur_2033.
Step 2: dTDP-glucose <=> dTDP-4-oxo-6-deoxy-D-glucose. dTDP-glucose <=> dTDP-4-oxo-6-deoxy-D-glucose + H2O (R06513, EC 4.2.1.46). Catalysed by dTDP-glucose 4,6-dehydratase: Bmur_0274.
Step 3: dTDP-4-oxo-6-deoxy-D-glucose <=> dTDP-4-dehydro-beta-L-rhamnose (R06514, EC 5.1.3.13). Catalysed by dTDP-4-dehydrorhamnose 3,5-epimerase: Bmur_1146.
Step 4: dTDP-4-dehydro-beta-L-rhamnose <=> dTDP-L-rhamnose. dTDP-L-rhamnose + NADP+ <=> dTDP-4-dehydro-beta-L-rhamnose + NADPH + H+ (R02777, EC 1.1.1.133). Catalysed by dTDP-4-dehydrorhamnose reductase: Bmur_0137.

Cysteine biosynthesis, serine => cysteine (module M00021, complete in this genome):
Step 1: L-Serine <=> O-Acetyl-L-serine. L-Serine + Acetyl-CoA <=> O-Acetyl-L-serine + CoA (R00586, EC 2.3.1.30). Catalysed by serine O-acetyltransferase: Bmur_2710.
Step 2: O-Acetyl-L-serine + Hydrogen sulfide <=> L-Cysteine. O-Acetyl-L-serine + Hydrogen sulfide <=> L-Cysteine + Acetate (R00897, EC 2.5.1.47). Catalysed by cysteine synthase: Bmur_2709.

Valine/isoleucine biosynthesis, pyruvate => valine / 2-oxobutanoate => isoleucine (module M00019, partly present):
Step 1: Pyruvate <=> (S)-2-Acetolactate. (S)-2-Acetolactate + CO2 <=> 2 Pyruvate (R00226, EC 2.2.1.6). Catalysed by acetolactate synthase I/II/III large subunit: Bmur_0127, Bmur_2216; acetolactate synthase I/III small subunit: Bmur_2217.
Step 2: (S)-2-Acetolactate <=> 3-Hydroxy-3-methyl-2-oxobutanoic acid (R05071, EC 1.1.1.86). Catalysed by ketol-acid reductoisomerase: Bmur_2218.
Step 3: 3-Hydroxy-3-methyl-2-oxobutanoic acid <=> (R)-2,3-Dihydroxy-3-methylbutanoate. (R)-2,3-Dihydroxy-3-methylbutanoate + NADP+ <=> 3-Hydroxy-3-methyl-2-oxobutanoic acid + NADPH + H+ (R04440, EC 1.1.1.86). Catalysed by ketol-acid reductoisomerase: Bmur_2218.
- Alternative to steps 2-3: (S)-2-Acetolactate => (R)-2,3-Dihydroxy-3-methylbutanoate. (R)-2,3-Dihydroxy-3-methylbutanoate + NADP+ <=> (S)-2-Acetolactate + NADPH + H+ (R04439, EC 1.1.1.86). Catalysed by ketol-acid reductoisomerase: Bmur_2218.
Step 4: (R)-2,3-Dihydroxy-3-methylbutanoate <=> 3-Methyl-2-oxobutanoic acid. (R)-2,3-Dihydroxy-3-methylbutanoate <=> 3-Methyl-2-oxobutanoic acid + H2O (R04441, EC 4.2.1.9). Catalysed by dihydroxy-acid dehydratase: Bmur_0052.
Step 5: 3-Methyl-2-oxobutanoic acid <=> L-Valine. Reaction R01214. No gene is listed for this step.
Step 6: New starting compound: 2-Oxobutanoate <=> (S)-2-Aceto-2-hydroxybutanoate. Pyruvate + 2-Oxobutanoate <=> (S)-2-Aceto-2-hydroxybutanoate + CO2 (R08648, EC 2.2.1.6). Catalysed by acetolactate synthase I/II/III large subunit: Bmur_0127, Bmur_2216; acetolactate synthase I/III small subunit: Bmur_2217.
Step 7: (S)-2-Aceto-2-hydroxybutanoate <=> (R)-3-Hydroxy-3-methyl-2-oxopentanoate (R05069, EC 1.1.1.86). Catalysed by ketol-acid reductoisomerase: Bmur_2218.
Step 8: (R)-3-Hydroxy-3-methyl-2-oxopentanoate <=> (R)-2,3-Dihydroxy-3-methylpentanoate. (R)-2,3-Dihydroxy-3-methylpentanoate + NADP+ <=> (R)-3-Hydroxy-3-methyl-2-oxopentanoate + NADPH + H+ (R05068, EC 1.1.1.86). Catalysed by ketol-acid reductoisomerase: Bmur_2218.
Step 9: (R)-2,3-Dihydroxy-3-methylpentanoate <=> (S)-3-Methyl-2-oxopentanoic acid. (R)-2,3-Dihydroxy-3-methylpentanoate <=> (S)-3-Methyl-2-oxopentanoic acid + H2O (R05070, EC 4.2.1.9). Catalysed by dihydroxy-acid dehydratase: Bmur_0052.
Step 10: (S)-3-Methyl-2-oxopentanoic acid <=> L-Isoleucine. Reaction R02199. No gene is listed for this step.

Riboflavin biosynthesis, plants and bacteria, GTP => riboflavin/FMN/FAD (module M00125, partly present):
Step 1: GTP <=> 2,5-Diamino-6-(5-phospho-D-ribosylamino)pyrimidin-4(3H)-one. GTP + 4 H2O <=> Formate + 2,5-Diamino-6-(5-phospho-D-ribosylamino)pyrimidin-4(3H)-one + 2 Orthophosphate (R00425, EC 3.5.4.25). Catalysed by 3,4-dihydroxy 2-butanone 4-phosphate synthase / GTP cyclohydrolase II: Bmur_1521.
Step 2: 2,5-Diamino-6-(5-phospho-D-ribosylamino)pyrimidin-4(3H)-one <=> 5-Amino-6-(5'-phosphoribosylamino)uracil. 2,5-Diamino-6-(5-phospho-D-ribosylamino)pyrimidin-4(3H)-one + H2O <=> 5-Amino-6-(5'-phosphoribosylamino)uracil + Ammonia (R03459, EC 3.5.4.26). Catalysed by diaminohydroxyphosphoribosylaminopyrimidine deaminase / 5-amino-6-(5-phosphoribosylamino)uracil reductase: Bmur_1523.
Step 3: 5-Amino-6-(5'-phosphoribosylamino)uracil <=> 5-Amino-6-(5'-phospho-D-ribitylamino)uracil. 5-Amino-6-(5'-phospho-D-ribitylamino)uracil + NADP+ <=> 5-Amino-6-(5'-phosphoribosylamino)uracil + NADPH + H+ (R03458, EC 1.1.1.193). Catalysed by diaminohydroxyphosphoribosylaminopyrimidine deaminase / 5-amino-6-(5-phosphoribosylamino)uracil reductase: Bmur_1523.
Step 4: 5-Amino-6-(5'-phospho-D-ribitylamino)uracil <=> 5-Amino-6-(1-D-ribitylamino)uracil. Reaction R07280. No gene is listed for this step.
Step 5: New starting compound: D-Ribulose 5-phosphate <=> L-3,4-Dihydroxybutan-2-one 4-phosphate. D-Ribulose 5-phosphate <=> L-3,4-Dihydroxybutan-2-one 4-phosphate + Formate (R07281, EC 4.1.99.12). Catalysed by 3,4-dihydroxy 2-butanone 4-phosphate synthase / GTP cyclohydrolase II: Bmur_1521.
Step 6: 5-Amino-6-(1-D-ribitylamino)uracil + L-3,4-Dihydroxybutan-2-one 4-phosphate <=> 6,7-Dimethyl-8-(D-ribityl)lumazine. 5-Amino-6-(1-D-ribitylamino)uracil + L-3,4-Dihydroxybutan-2-one 4-phosphate <=> 6,7-Dimethyl-8-(D-ribityl)lumazine + 2 H2O + Orthophosphate (R04457, EC 2.5.1.78). Catalysed by 6,7-dimethyl-8-ribityllumazine synthase: Bmur_1184.
Step 7: 6,7-Dimethyl-8-(D-ribityl)lumazine <=> Riboflavin. 2 6,7-Dimethyl-8-(D-ribityl)lumazine <=> Riboflavin + 5-Amino-6-(1-D-ribitylamino)uracil (R00066, EC 2.5.1.9). Catalysed by riboflavin synthase: Bmur_1522.
Step 8: Riboflavin <=> FMN. ATP + Riboflavin <=> ADP + FMN (R00549, EC 2.7.1.26). Catalysed by riboflavin kinase / FMN adenylyltransferase: Bmur_0633.
Step 9: FMN <=> FAD. ATP + FMN <=> Diphosphate + FAD (R00161, EC 2.7.7.2). Catalysed by riboflavin kinase / FMN adenylyltransferase: Bmur_0633.

Lysine biosynthesis, DAP aminotransferase pathway, aspartate => lysine (module M00527, partly present):
Step 1: L-Aspartate <=> 4-Phospho-L-aspartate. Reaction R00480 (Bmur_1540), as in step 1 of module M00018.
Step 2: 4-Phospho-L-aspartate <=> L-Aspartate 4-semialdehyde. Reaction R02291 (Bmur_1748), as in step 2 of module M00018.
Step 3: L-Aspartate 4-semialdehyde <=> (2S,4S)-4-Hydroxy-2,3,4,5-tetrahydrodipicolinate. L-Aspartate 4-semialdehyde + Pyruvate <=> (2S,4S)-4-Hydroxy-2,3,4,5-tetrahydrodipicolinate + H2O (R10147, EC 4.3.3.7). Catalysed by 4-hydroxy-tetrahydrodipicolinate synthase: Bmur_1762.
Step 4: (2S,4S)-4-Hydroxy-2,3,4,5-tetrahydrodipicolinate <=> 2,3,4,5-Tetrahydrodipicolinate. 2,3,4,5-Tetrahydrodipicolinate + NAD+ + H2O <=> (2S,4S)-4-Hydroxy-2,3,4,5-tetrahydrodipicolinate + NADH + H+ (R04198, EC 1.17.1.8). Catalysed by 4-hydroxy-tetrahydrodipicolinate reductase: Bmur_1763. Alternatively: 2,3,4,5-Tetrahydrodipicolinate + NADP+ + H2O <=> (2S,4S)-4-Hydroxy-2,3,4,5-tetrahydrodipicolinate + NADPH + H+ (R04199, EC 1.17.1.8). Catalysed by 4-hydroxy-tetrahydrodipicolinate reductase: Bmur_1763.
Step 5: 2,3,4,5-Tetrahydrodipicolinate <=> LL-2,6-Diaminoheptanedioate. Reaction R07613. No gene is listed for this step.
Step 6: LL-2,6-Diaminoheptanedioate <=> meso-2,6-Diaminoheptanedioate (R02735, EC 5.1.1.7). Catalysed by diaminopimelate epimerase: Bmur_2345.
Step 7: meso-2,6-Diaminoheptanedioate <=> L-Lysine. meso-2,6-Diaminoheptanedioate <=> L-Lysine + CO2 (R00451, EC 4.1.1.20). Catalysed by diaminopimelate decarboxylase: Bmur_2472.

C5 isoprenoid biosynthesis, non-mevalonate pathway (module M00096, partly present):
Step 1: D-Glyceraldehyde 3-phosphate + Pyruvate <=> 1-Deoxy-D-xylulose 5-phosphate. Pyruvate + D-Glyceraldehyde 3-phosphate <=> 1-Deoxy-D-xylulose 5-phosphate + CO2 (R05636, EC 2.2.1.7). Catalysed by 1-deoxy-D-xylulose-5-phosphate synthase: Bmur_2604.
Step 2: 1-Deoxy-D-xylulose 5-phosphate <=> 2-C-Methyl-D-erythritol 4-phosphate. 2-C-Methyl-D-erythritol 4-phosphate + NADP+ <=> 1-Deoxy-D-xylulose 5-phosphate + NADPH + H+ (R05688, EC 1.1.1.267). Catalysed by 1-deoxy-D-xylulose-5-phosphate reductoisomerase: Bmur_0103.
Step 3: 2-C-Methyl-D-erythritol 4-phosphate <=> 4-(Cytidine 5'-diphospho)-2-C-methyl-D-erythritol. 2-C-Methyl-D-erythritol 4-phosphate + CTP <=> 4-(Cytidine 5'-diphospho)-2-C-methyl-D-erythritol + Diphosphate (R05633, EC 2.7.7.60). Catalysed by 2-C-methyl-D-erythritol 4-phosphate cytidylyltransferase: Bmur_1085.
Step 4: 4-(Cytidine 5'-diphospho)-2-C-methyl-D-erythritol <=> 2-Phospho-4-(cytidine 5'-diphospho)-2-C-methyl-D-erythritol. 4-(Cytidine 5'-diphospho)-2-C-methyl-D-erythritol + ATP <=> 2-Phospho-4-(cytidine 5'-diphospho)-2-C-methyl-D-erythritol + ADP (R05634, EC 2.7.1.148). Catalysed by 4-diphosphocytidyl-2-C-methyl-D-erythritol kinase: Bmur_0979.
Step 5: 2-Phospho-4-(cytidine 5'-diphospho)-2-C-methyl-D-erythritol <=> 2-C-Methyl-D-erythritol 2,4-cyclodiphosphate. 2-Phospho-4-(cytidine 5'-diphospho)-2-C-methyl-D-erythritol <=> 2-C-Methyl-D-erythritol 2,4-cyclodiphosphate + CMP (R05637, EC 4.6.1.12). Catalysed by 2-C-methyl-D-erythritol 2,4-cyclodiphosphate synthase: Bmur_0891.
Step 6: 2-C-Methyl-D-erythritol 2,4-cyclodiphosphate <=> 1-Hydroxy-2-methyl-2-butenyl 4-diphosphate. 2-C-Methyl-D-erythritol 2,4-cyclodiphosphate + 2 Reduced ferredoxin <=> 1-Hydroxy-2-methyl-2-butenyl 4-diphosphate + H2O + 2 Oxidized ferredoxin (R08689, EC 1.17.7.1). Catalysed by (E)-4-hydroxy-3-methylbut-2-enyl-diphosphate synthase: Bmur_2226. Alternatively: 1-Hydroxy-2-methyl-2-butenyl 4-diphosphate + H2O + Oxidized flavodoxin <=> 2-C-Methyl-D-erythritol 2,4-cyclodiphosphate + Reduced flavodoxin (R10859, EC 1.17.7.3). Catalysed by (E)-4-hydroxy-3-methylbut-2-enyl-diphosphate synthase: Bmur_2226.
Step 7: 1-Hydroxy-2-methyl-2-butenyl 4-diphosphate <=> Isopentenyl diphosphate. Reaction R05884. No gene is listed for this step.
Step 8: Isopentenyl diphosphate <=> Dimethylallyl diphosphate. Reaction R01123. No gene is listed for this step.

Shikimate pathway, phosphoenolpyruvate + erythrose-4P => chorismate (module M00022, partly present):
Step 1: Phosphoenolpyruvate + D-Erythrose 4-phosphate <=> 2-Dehydro-3-deoxy-D-arabino-heptonate 7-phosphate. Phosphoenolpyruvate + D-Erythrose 4-phosphate + H2O <=> 2-Dehydro-3-deoxy-D-arabino-heptonate 7-phosphate + Orthophosphate (R01826, EC 2.5.1.54). Catalysed by 3-deoxy-7-phosphoheptulonate synthase: Bmur_0293, Bmur_0945.
Step 2: 2-Dehydro-3-deoxy-D-arabino-heptonate 7-phosphate <=> 3-Dehydroquinate. 2-Dehydro-3-deoxy-D-arabino-heptonate 7-phosphate <=> 3-Dehydroquinate + Orthophosphate (R03083, EC 4.2.3.4). Catalysed by 3-dehydroquinate synthase: Bmur_2333.
Step 3: 3-Dehydroquinate <=> 3-Dehydroshikimate. 3-Dehydroquinate <=> 3-Dehydroshikimate + H2O (R03084, EC 4.2.1.10). Catalysed by 3-dehydroquinate dehydratase I: Bmur_2355; 3-dehydroquinate dehydratase II: Bmur_0479.
Step 4: 3-Dehydroshikimate <=> Shikimate. Reaction R02413. No gene is listed for this step.
Step 5: Shikimate <=> Shikimate 3-phosphate. ATP + Shikimate <=> ADP + Shikimate 3-phosphate (R02412, EC 2.7.1.71). Catalysed by shikimate kinase: Bmur_0792.
Step 6: Shikimate 3-phosphate <=> 5-O-(1-Carboxyvinyl)-3-phosphoshikimate. Phosphoenolpyruvate + Shikimate 3-phosphate <=> Orthophosphate + 5-O-(1-Carboxyvinyl)-3-phosphoshikimate (R03460, EC 2.5.1.19). Catalysed by 3-phosphoshikimate 1-carboxyvinyltransferase: Bmur_2619.
Step 7: 5-O-(1-Carboxyvinyl)-3-phosphoshikimate <=> Chorismate. 5-O-(1-Carboxyvinyl)-3-phosphoshikimate <=> Chorismate + Orthophosphate (R01714, EC 4.2.3.5). Catalysed by chorismate synthase: Bmur_1010.

Ornithine-ammonia cycle (module M00978, partly present):
Step 1: Ammonia <=> L-Glutamine. ATP + L-Glutamate + Ammonia <=> ADP + Orthophosphate + L-Glutamine (R00253, EC 6.3.1.2). Catalysed by glutamine synthetase: Bmur_0085.
Step 2: L-Glutamine <=> Carbamoyl phosphate. 2 ATP + L-Glutamine + HCO3- + H2O <=> 2 ADP + Orthophosphate + L-Glutamate + Carbamoyl phosphate (R00575, EC 6.3.5.5). Catalysed by carbamoyl-phosphate synthase large subunit: Bmur_2484; carbamoyl-phosphate synthase small subunit: Bmur_2483.
Step 3: Carbamoyl phosphate <=> L-Citrulline. Carbamoyl phosphate + L-Ornithine <=> Orthophosphate + L-Citrulline (R01398, EC 2.1.3.3). Catalysed by ornithine carbamoyltransferase: Bmur_1048.
Step 4: L-Citrulline <=> N-(L-Arginino)succinate. ATP + L-Citrulline + L-Aspartate <=> AMP + Diphosphate + N-(L-Arginino)succinate (R01954, EC 6.3.4.5). Catalysed by argininosuccinate synthase: Bmur_1049.
Step 5: N-(L-Arginino)succinate <=> L-Arginine. N-(L-Arginino)succinate <=> Fumarate + L-Arginine (R01086, EC 4.3.2.1). Catalysed by argininosuccinate lyase: Bmur_1050.
Step 6: L-Arginine <=> CO2 + Ammonia. Reaction R13308. No gene is listed for this step.

C10-C20 isoprenoid biosynthesis, bacteria (module M00364, partly present):
Step 1: Dimethylallyl diphosphate + Isopentenyl diphosphate <=> Geranyl diphosphate. Dimethylallyl diphosphate + Isopentenyl diphosphate <=> Diphosphate + Geranyl diphosphate (R01658, EC 2.5.1.1). Catalysed by geranylgeranyl diphosphate synthase, type II: Bmur_1916.
Step 2: Geranyl diphosphate + Isopentenyl diphosphate <=> trans,trans-Farnesyl diphosphate. Geranyl diphosphate + Isopentenyl diphosphate <=> Diphosphate + trans,trans-Farnesyl diphosphate (R02003, EC 2.5.1.10). Catalysed by geranylgeranyl diphosphate synthase, type II: Bmur_1916.
Step 3: trans,trans-Farnesyl diphosphate + Isopentenyl diphosphate <=> Geranylgeranyl diphosphate. trans,trans-Farnesyl diphosphate + Isopentenyl diphosphate <=> Diphosphate + Geranylgeranyl diphosphate (R02061, EC 2.5.1.29). Catalysed by geranylgeranyl diphosphate synthase, type II: Bmur_1916.

Trehalose biosynthesis, D-glucose-1P => trehalose (module M00565, partly present):
Step 1: D-Glucose 1-phosphate <=> ADP-glucose. ATP + D-Glucose 1-phosphate <=> Diphosphate + ADP-glucose (R00948, EC 2.7.7.27). Catalysed by glucose-1-phosphate adenylyltransferase: Bmur_0260.
Step 2: ADP-glucose <=> Amylose. ADP-glucose + Amylose <=> ADP + Amylose (R02421, EC 2.4.1.21). Catalysed by starch synthase: Bmur_0256, Bmur_2803.
Step 3: Amylose <=> Starch (R02110, EC 2.4.1.18). Catalysed by 1,4-alpha-glucan branching enzyme: Bmur_2006.
Step 4: Starch <=> Maltodextrin. Reaction R11261. No gene is listed for this step.
Step 5: Maltodextrin <=> 1-alpha-D-[(1->4)-alpha-D-Glucosyl](n-1)-alpha-D-glucopyranoside. Reaction R01824. No gene is listed for this step.
Step 6: 1-alpha-D-[(1->4)-alpha-D-Glucosyl](n-1)-alpha-D-glucopyranoside <=> alpha,alpha-Trehalose. Reaction R11256. No gene is listed for this step.

Further reactions:
- trans,trans-Farnesyl diphosphate <=> Presqualene diphosphate. 2 trans,trans-Farnesyl diphosphate <=> Diphosphate + Presqualene diphosphate (R00702, EC 2.5.1.21). Catalysed by farnesyl-diphosphate farnesyltransferase: Bmur_0892.
- Presqualene diphosphate <=> Squalene. Presqualene diphosphate + NADPH + H+ <=> Diphosphate + Squalene + NADP+ (R02872, EC 2.5.1.21). Catalysed by farnesyl-diphosphate farnesyltransferase: Bmur_0892.
- Acetyl-CoA <=> Acetoacetyl-CoA. 2 Acetyl-CoA <=> CoA + Acetoacetyl-CoA (R00238, EC 2.3.1.9). Catalysed by acetyl-CoA C-acetyltransferase: Bmur_0225, Bmur_1875.
- Protoporphyrin <=> Heme. Protoporphyrin + Fe2+ <=> Heme + 2 H+ (R00310, EC 4.98.1.1). Catalysed by protoporphyrin/coproporphyrin ferrochelatase: Bmur_2206.
- 2-Phosphoglycolate <=> Glycolate. 2-Phosphoglycolate + H2O <=> Glycolate + Orthophosphate (R01334, EC 3.1.3.18). Catalysed by phosphoglycolate phosphatase: Bmur_0174, Bmur_0608.
- Hydrogen peroxide <=> Oxygen. 2 Hydrogen peroxide <=> Oxygen + 2 H2O (R00009, EC 1.11.1.6). Catalysed by catalase: Bmur_0518.
- Glyoxylate + L-Glutamate <=> 2-Oxoglutarate + Glycine. Glycine + 2-Oxoglutarate <=> Glyoxylate + L-Glutamate (R00372, EC 2.6.1.-). Catalysed by 2-aminoadipate transaminase: Bmur_2616.
- Glycine <=> L-Serine. 5,10-Methylenetetrahydrofolate + Glycine + H2O <=> Tetrahydrofolate + L-Serine (R00945, EC 2.1.2.1). Catalysed by glycine hydroxymethyltransferase: Bmur_2311.
- Hydroxypyruvate <=> D-Glycerate. D-Glycerate + NAD+ <=> Hydroxypyruvate + NADH + H+ (R01388, EC 1.1.1.29). Catalysed by glycerate dehydrogenase: Bmur_1725.
- D-Fructose 6-phosphate <=> D-Mannose 6-phosphate. D-Mannose 6-phosphate <=> D-Fructose 6-phosphate (R00772, EC 5.3.1.8). Catalysed by mannose-6-phosphate isomerase: Bmur_2595.
- D-Mannose 6-phosphate <=> D-Mannose 1-phosphate (R01818, EC 5.4.2.8). Catalysed by phosphomannomutase: Bmur_2668.
- D-Mannose 1-phosphate <=> GDP-mannose. GTP + D-Mannose 1-phosphate <=> Diphosphate + GDP-mannose (R00885, EC 2.7.7.13). Catalysed by mannose-1-phosphate guanylyltransferase: Bmur_0976.
- Anthraniloyl-CoA <=> 2-Methylquinolin-4-ol. Anthraniloyl-CoA + 2 Malonyl-CoA <=> 2-Methylquinolin-4-ol + 3 CO2 + 3 CoA (R12049, EC 2.3.1.-). Catalysed by acyl carrier protein: Bmur_0438, Bmur_2666.
- Indoleglycerol phosphate <=> Indole. Indoleglycerol phosphate <=> Indole + D-Glyceraldehyde 3-phosphate (R02340, EC 4.2.1.20). Catalysed by tryptophan synthase alpha chain: Bmur_2127; tryptophan synthase beta chain: Bmur_0353, Bmur_2128.
- L-Methionine <=> S-Adenosyl-L-methionine. Orthophosphate + Diphosphate + S-Adenosyl-L-methionine <=> ATP + L-Methionine + H2O (R00177, EC 2.5.1.6). Catalysed by S-adenosylmethionine synthetase: Bmur_0795.
- Acetyl-CoA + Oxaloacetate <=> Citrate. Citrate + CoA <=> Acetyl-CoA + H2O + Oxaloacetate (R00351, EC 2.3.3.1, 2.3.3.5). Catalysed by citrate synthase: Bmur_2696.
- Citrate <=> cis-Aconitate. Citrate <=> cis-Aconitate + H2O (R01325, EC 4.2.1.3). Catalysed by aconitate hydratase: Bmur_2702.
- cis-Aconitate <=> Isocitrate. Isocitrate <=> cis-Aconitate + H2O (R01900, EC 4.2.1.3). Catalysed by aconitate hydratase: Bmur_2702.
- L-Aspartate <=> beta-Alanine. L-Aspartate <=> beta-Alanine + CO2 (R00489, EC 4.1.1.11). Catalysed by aspartate 1-decarboxylase: Bmur_0628.
- (R)-Pantoate + beta-Alanine <=> Pantothenate. ATP + (R)-Pantoate + beta-Alanine <=> AMP + Diphosphate + Pantothenate (R02473, EC 6.3.2.1). Catalysed by pantoate--beta-alanine ligase: Bmur_1965.
- Chorismate <=> Prephenate (R01715, EC 5.4.99.5). Catalysed by chorismate mutase / prephenate dehydratase: Bmur_0793.
- Prephenate <=> Phenylpyruvate. Prephenate <=> Phenylpyruvate + H2O + CO2 (R01373, EC 4.2.1.51). Catalysed by chorismate mutase / prephenate dehydratase: Bmur_0793.
